Model Exported from COBRA Toolbox (hongzhonglu/yeast_GEM_multi_omics_analysis): SLIME reaction (part 1 of 2)
Organism: Saccharomyces cerevisiae S288C
188 reactions.

1. inositol-P-ceramide B' (C24) [Golgi] SLIME rxn (r_1449)
   inositol-P-ceramide B' (C24) => 0.910264 inositol-P-ceramide backbone + 0.284483 C18:0 chain + 0.368644 C24:0 chain  (cytoplasm)
   Note: pseudo-reaction part of the SLIMEr formalism (PR #112); units in mg/gDWh

2. lipid chain pseudoreaction (r_4065)
   0.00808584 C16:0 chain + 0.0237302 C16:1 chain + 0.00226632 C18:0 chain + 0.00870664 C18:1 chain => lipid chain  (cytoplasm)
   Note: pseudo-reaction part of the SLIMEr formalism (PR #112); units in mg/gDWh

3. inositol-P-ceramide B' (C26) [Golgi] SLIME rxn (r_1450)
   inositol-P-ceramide B' (C26) => 0.938317 inositol-P-ceramide backbone + 0.284483 C18:0 chain + 0.396698 C26:0 chain  (cytoplasm)
   Note: pseudo-reaction part of the SLIMEr formalism (PR #112); units in mg/gDWh

4. inositol-P-ceramide C (C24) [Golgi] SLIME rxn (r_1451)
   inositol-P-ceramide C (C24) => 0.926263 inositol-P-ceramide backbone + 0.284483 C18:0 chain + 0.368644 C24:0 chain  (cytoplasm)
   Note: pseudo-reaction part of the SLIMEr formalism (PR #112); units in mg/gDWh

5. inositol-P-ceramide C (C26) [Golgi] SLIME rxn (r_1452)
   inositol-P-ceramide C (C26) => 0.954317 inositol-P-ceramide backbone + 0.284483 C18:0 chain + 0.396698 C26:0 chain  (cytoplasm)
   Note: pseudo-reaction part of the SLIMEr formalism (PR #112); units in mg/gDWh

6. inositol-P-ceramide A (C24) [Golgi] SLIME rxn (r_1453)
   inositol-P-ceramide A (C24) => 0.894264 inositol-P-ceramide backbone + 0.284483 C18:0 chain + 0.368644 C24:0 chain  (cytoplasm)
   Note: pseudo-reaction part of the SLIMEr formalism (PR #112); units in mg/gDWh

7. inositol-P-ceramide A (C26) [Golgi] SLIME rxn (r_1454)
   inositol-P-ceramide A (C26) => 0.922318 inositol-P-ceramide backbone + 0.284483 C18:0 chain + 0.396698 C26:0 chain  (cytoplasm)
   Note: pseudo-reaction part of the SLIMEr formalism (PR #112); units in mg/gDWh

8. inositol-P-ceramide B (C24) [Golgi] SLIME rxn (r_1455)
   inositol-P-ceramide B (C24) => 0.910264 inositol-P-ceramide backbone + 0.284483 C18:0 chain + 0.368644 C24:0 chain  (cytoplasm)
   Note: pseudo-reaction part of the SLIMEr formalism (PR #112); units in mg/gDWh

9. inositol-P-ceramide B (C26) [Golgi] SLIME rxn (r_1456)
   inositol-P-ceramide B (C26) => 0.938317 inositol-P-ceramide backbone + 0.284483 C18:0 chain + 0.396698 C26:0 chain  (cytoplasm)
   Note: pseudo-reaction part of the SLIMEr formalism (PR #112); units in mg/gDWh

10. inositol-P-ceramide D (C24) [Golgi] SLIME rxn (r_1457)
   inositol-P-ceramide D (C24) => 0.942262 inositol-P-ceramide backbone + 0.284483 C18:0 chain + 0.368644 C24:0 chain  (cytoplasm)
   Note: pseudo-reaction part of the SLIMEr formalism (PR #112); units in mg/gDWh

11. inositol-P-ceramide D (C26) [Golgi] SLIME rxn (r_1458)
   inositol-P-ceramide D (C26) => 0.970316 inositol-P-ceramide backbone + 0.284483 C18:0 chain + 0.396698 C26:0 chain  (cytoplasm)
   Note: pseudo-reaction part of the SLIMEr formalism (PR #112); units in mg/gDWh

12. inositol phosphomannosylinositol phosphoceramide A (C24) [Golgi] SLIME rxn (r_1479)
   inositol phosphomannosylinositol phosphoceramide A (C24) => 1.29853 inositol phosphomannosylinositol phosphoceramide backbone + 0.284483 C18:0 chain + 0.368644 C24:0 chain  (cytoplasm)
   Note: pseudo-reaction part of the SLIMEr formalism (PR #112); units in mg/gDWh

13. inositol phosphomannosylinositol phosphoceramide A (C26) [Golgi] SLIME rxn (r_1480)
   inositol phosphomannosylinositol phosphoceramide A (C26) => 1.32658 inositol phosphomannosylinositol phosphoceramide backbone + 0.284483 C18:0 chain + 0.396698 C26:0 chain  (cytoplasm)
   Note: pseudo-reaction part of the SLIMEr formalism (PR #112); units in mg/gDWh

14. inositol phosphomannosylinositol phosphoceramide B' (C24) [Golgi] SLIME rxn (r_1481)
   inositol phosphomannosylinositol phosphoceramide B' (C24) => 1.31453 inositol phosphomannosylinositol phosphoceramide backbone + 0.284483 C18:0 chain + 0.368644 C24:0 chain  (cytoplasm)
   Note: pseudo-reaction part of the SLIMEr formalism (PR #112); units in mg/gDWh

15. inositol phosphomannosylinositol phosphoceramide B' (C26) [Golgi] SLIME rxn (r_1482)
   inositol phosphomannosylinositol phosphoceramide B' (C26) => 1.34258 inositol phosphomannosylinositol phosphoceramide backbone + 0.284483 C18:0 chain + 0.396698 C26:0 chain  (cytoplasm)
   Note: pseudo-reaction part of the SLIMEr formalism (PR #112); units in mg/gDWh

16. inositol phosphomannosylinositol phosphoceramide B (C24) [Golgi] SLIME rxn (r_1483)
   inositol phosphomannosylinositol phosphoceramide B (C24) => 1.31453 inositol phosphomannosylinositol phosphoceramide backbone + 0.284483 C18:0 chain + 0.368644 C24:0 chain  (cytoplasm)
   Note: pseudo-reaction part of the SLIMEr formalism (PR #112); units in mg/gDWh

17. inositol phosphomannosylinositol phosphoceramide B (C26) [Golgi] SLIME rxn (r_1484)
   inositol phosphomannosylinositol phosphoceramide B (C26) => 1.34258 inositol phosphomannosylinositol phosphoceramide backbone + 0.284483 C18:0 chain + 0.396698 C26:0 chain  (cytoplasm)
   Note: pseudo-reaction part of the SLIMEr formalism (PR #112); units in mg/gDWh

18. inositol phosphomannosylinositol phosphoceramide C (C24) [Golgi] SLIME rxn (r_1485)
   inositol phosphomannosylinositol phosphoceramide C (C24) => 1.33053 inositol phosphomannosylinositol phosphoceramide backbone + 0.284483 C18:0 chain + 0.368644 C24:0 chain  (cytoplasm)
   Note: pseudo-reaction part of the SLIMEr formalism (PR #112); units in mg/gDWh

19. inositol phosphomannosylinositol phosphoceramide C (C26) [Golgi] SLIME rxn (r_1486)
   inositol phosphomannosylinositol phosphoceramide C (C26) => 1.35858 inositol phosphomannosylinositol phosphoceramide backbone + 0.284483 C18:0 chain + 0.396698 C26:0 chain  (cytoplasm)
   Note: pseudo-reaction part of the SLIMEr formalism (PR #112); units in mg/gDWh

20. inositol phosphomannosylinositol phosphoceramide D (C24) [Golgi] SLIME rxn (r_1487)
   inositol phosphomannosylinositol phosphoceramide D (C24) => 1.34653 inositol phosphomannosylinositol phosphoceramide backbone + 0.284483 C18:0 chain + 0.368644 C24:0 chain  (cytoplasm)
   Note: pseudo-reaction part of the SLIMEr formalism (PR #112); units in mg/gDWh

21. inositol phosphomannosylinositol phosphoceramide D (C26) [Golgi] SLIME rxn (r_1488)
   inositol phosphomannosylinositol phosphoceramide D (C26) => 1.37458 inositol phosphomannosylinositol phosphoceramide backbone + 0.284483 C18:0 chain + 0.396698 C26:0 chain  (cytoplasm)
   Note: pseudo-reaction part of the SLIMEr formalism (PR #112); units in mg/gDWh

22. mannosylinositol phosphorylceramide B' (C24) [Golgi] SLIME rxn (r_1509)
   mannosylinositol phosphorylceramide B' (C24) => 1.07241 mannosylinositol phosphorylceramide backbone + 0.284483 C18:0 chain + 0.368644 C24:0 chain  (cytoplasm)
   Note: pseudo-reaction part of the SLIMEr formalism (PR #112); units in mg/gDWh

23. mannosylinositol phosphorylceramide B' (C26) [Golgi] SLIME rxn (r_1510)
   mannosylinositol phosphorylceramide B' (C26) => 1.10046 mannosylinositol phosphorylceramide backbone + 0.284483 C18:0 chain + 0.396698 C26:0 chain  (cytoplasm)
   Note: pseudo-reaction part of the SLIMEr formalism (PR #112); units in mg/gDWh

24. mannosylinositol phosphorylceramide C (C24) [Golgi] SLIME rxn (r_1511)
   mannosylinositol phosphorylceramide C (C24) => 1.08841 mannosylinositol phosphorylceramide backbone + 0.284483 C18:0 chain + 0.368644 C24:0 chain  (cytoplasm)
   Note: pseudo-reaction part of the SLIMEr formalism (PR #112); units in mg/gDWh

25. mannosylinositol phosphorylceramide C (C26) [Golgi] SLIME rxn (r_1512)
   mannosylinositol phosphorylceramide C (C26) => 1.11646 mannosylinositol phosphorylceramide backbone + 0.284483 C18:0 chain + 0.396698 C26:0 chain  (cytoplasm)
   Note: pseudo-reaction part of the SLIMEr formalism (PR #112); units in mg/gDWh

26. mannosylinositol phosphorylceramide A (C24) [Golgi] SLIME rxn (r_1513)
   mannosylinositol phosphorylceramide A (C24) => 1.05641 mannosylinositol phosphorylceramide backbone + 0.284483 C18:0 chain + 0.368644 C24:0 chain  (cytoplasm)
   Note: pseudo-reaction part of the SLIMEr formalism (PR #112); units in mg/gDWh

27. mannosylinositol phosphorylceramide A (C26) [Golgi] SLIME rxn (r_1514)
   mannosylinositol phosphorylceramide A (C26) => 1.08446 mannosylinositol phosphorylceramide backbone + 0.284483 C18:0 chain + 0.396698 C26:0 chain  (cytoplasm)
   Note: pseudo-reaction part of the SLIMEr formalism (PR #112); units in mg/gDWh

28. mannosylinositol phosphorylceramide B (C24) [Golgi] SLIME rxn (r_1515)
   mannosylinositol phosphorylceramide B (C24) => 1.07241 mannosylinositol phosphorylceramide backbone + 0.284483 C18:0 chain + 0.368644 C24:0 chain  (cytoplasm)
   Note: pseudo-reaction part of the SLIMEr formalism (PR #112); units in mg/gDWh

29. mannosylinositol phosphorylceramide B (C26) [Golgi] SLIME rxn (r_1516)
   mannosylinositol phosphorylceramide B (C26) => 1.10046 mannosylinositol phosphorylceramide backbone + 0.284483 C18:0 chain + 0.396698 C26:0 chain  (cytoplasm)
   Note: pseudo-reaction part of the SLIMEr formalism (PR #112); units in mg/gDWh

30. mannosylinositol phosphorylceramide D (C24) [Golgi] SLIME rxn (r_1517)
   mannosylinositol phosphorylceramide D (C24) => 1.1044 mannosylinositol phosphorylceramide backbone + 0.284483 C18:0 chain + 0.368644 C24:0 chain  (cytoplasm)
   Note: pseudo-reaction part of the SLIMEr formalism (PR #112); units in mg/gDWh

31. mannosylinositol phosphorylceramide D (C26) [Golgi] SLIME rxn (r_1518)
   mannosylinositol phosphorylceramide D (C26) => 1.13246 mannosylinositol phosphorylceramide backbone + 0.284483 C18:0 chain + 0.396698 C26:0 chain  (cytoplasm)
   Note: pseudo-reaction part of the SLIMEr formalism (PR #112); units in mg/gDWh

32. 1-phosphatidyl-1D-myo-inositol (1-16:0, 2-16:1) [cytoplasm] SLIME rxn (r_3963)
   1-phosphatidyl-1D-myo-inositol (1-16:0, 2-16:1) => 0.809028 1-phosphatidyl-1D-myo-inositol backbone + 0.256429 C16:0 chain + 0.254413 C16:1 chain  (cytoplasm)
   Note: pseudo-reaction part of the SLIMEr formalism (PR #112); units in mg/gDWh

33. lipid backbone pseudoreaction (r_4063)
   0.0069103 1-phosphatidyl-1D-myo-inositol backbone + 0.0265829 ergosterol + 0.0068058 ergosterol ester backbone + 0.0014801 fatty acid backbone + 0.0059508 phosphatidyl-L-serine backbone + 0.025783 phosphatidylcholine backbone + 0.0069293 phosphatidylethanolamine backbone + 0.0068571 triglyceride backbone => lipid backbone  (cytoplasm)
   Note: pseudo-reaction part of the SLIMEr formalism (PR #112); units in mg/gDWh

34. 1-phosphatidyl-1D-myo-inositol (1-16:1, 2-16:1) [cytoplasm] SLIME rxn (r_3964)
   1-phosphatidyl-1D-myo-inositol (1-16:1, 2-16:1) => 0.807012 1-phosphatidyl-1D-myo-inositol backbone + 0.508826 C16:1 chain  (cytoplasm)
   Note: pseudo-reaction part of the SLIMEr formalism (PR #112); units in mg/gDWh

35. 1-phosphatidyl-1D-myo-inositol (1-18:0, 2-16:1) [cytoplasm] SLIME rxn (r_3965)
   1-phosphatidyl-1D-myo-inositol (1-18:0, 2-16:1) => 0.837082 1-phosphatidyl-1D-myo-inositol backbone + 0.254413 C16:1 chain + 0.284483 C18:0 chain  (cytoplasm)
   Note: pseudo-reaction part of the SLIMEr formalism (PR #112); units in mg/gDWh

36. 1-phosphatidyl-1D-myo-inositol (1-18:1, 2-16:1) [cytoplasm] SLIME rxn (r_3966)
   1-phosphatidyl-1D-myo-inositol (1-18:1, 2-16:1) => 0.835066 1-phosphatidyl-1D-myo-inositol backbone + 0.254413 C16:1 chain + 0.282467 C18:1 chain  (cytoplasm)
   Note: pseudo-reaction part of the SLIMEr formalism (PR #112); units in mg/gDWh

37. 1-phosphatidyl-1D-myo-inositol (1-16:0, 2-18:1) [cytoplasm] SLIME rxn (r_3967)
   1-phosphatidyl-1D-myo-inositol (1-16:0, 2-18:1) => 0.837082 1-phosphatidyl-1D-myo-inositol backbone + 0.256429 C16:0 chain + 0.282467 C18:1 chain  (cytoplasm)
   Note: pseudo-reaction part of the SLIMEr formalism (PR #112); units in mg/gDWh

38. 1-phosphatidyl-1D-myo-inositol (1-16:1, 2-18:1) [cytoplasm] SLIME rxn (r_3968)
   1-phosphatidyl-1D-myo-inositol (1-16:1, 2-18:1) => 0.835066 1-phosphatidyl-1D-myo-inositol backbone + 0.254413 C16:1 chain + 0.282467 C18:1 chain  (cytoplasm)
   Note: pseudo-reaction part of the SLIMEr formalism (PR #112); units in mg/gDWh

39. 1-phosphatidyl-1D-myo-inositol (1-18:0, 2-18:1) [cytoplasm] SLIME rxn (r_3969)
   1-phosphatidyl-1D-myo-inositol (1-18:0, 2-18:1) => 0.865136 1-phosphatidyl-1D-myo-inositol backbone + 0.284483 C18:0 chain + 0.282467 C18:1 chain  (cytoplasm)
   Note: pseudo-reaction part of the SLIMEr formalism (PR #112); units in mg/gDWh

40. 1-phosphatidyl-1D-myo-inositol (1-18:1, 2-18:1) [cytoplasm] SLIME rxn (r_3970)
   1-phosphatidyl-1D-myo-inositol (1-18:1, 2-18:1) => 0.86312 1-phosphatidyl-1D-myo-inositol backbone + 0.564934 C18:1 chain  (cytoplasm)
   Note: pseudo-reaction part of the SLIMEr formalism (PR #112); units in mg/gDWh

41. ergosteryl palmitoleate [endoplasmic reticulum membrane] SLIME rxn (r_3971)
   ergosteryl palmitoleate => 0.633054 ergosterol ester backbone + 0.254413 C16:1 chain  (cytoplasm)
   Note: pseudo-reaction part of the SLIMEr formalism (PR #112); units in mg/gDWh

42. ergosteryl oleate [endoplasmic reticulum membrane] SLIME rxn (r_3972)
   ergosteryl oleate => 0.661108 ergosterol ester backbone + 0.282467 C18:1 chain  (cytoplasm)
   Note: pseudo-reaction part of the SLIMEr formalism (PR #112); units in mg/gDWh

43. palmitate [cytoplasm] SLIME rxn (r_3975)
   palmitate => 0.255421 fatty acid backbone + 0.256429 C16:0 chain  (cytoplasm)
   Note: pseudo-reaction part of the SLIMEr formalism (PR #112); units in mg/gDWh

44. palmitoleate [cytoplasm] SLIME rxn (r_3976)
   palmitoleate => 0.253405 fatty acid backbone + 0.254413 C16:1 chain  (cytoplasm)
   Note: pseudo-reaction part of the SLIMEr formalism (PR #112); units in mg/gDWh

45. stearate [cytoplasm] SLIME rxn (r_3977)
   stearate => 0.283475 fatty acid backbone + 0.284483 C18:0 chain  (cytoplasm)
   Note: pseudo-reaction part of the SLIMEr formalism (PR #112); units in mg/gDWh

46. oleate [cytoplasm] SLIME rxn (r_3978)
   oleate => 0.281459 fatty acid backbone + 0.282467 C18:1 chain  (cytoplasm)
   Note: pseudo-reaction part of the SLIMEr formalism (PR #112); units in mg/gDWh

47. phosphatidyl-L-serine (1-16:0, 2-16:1) [endoplasmic reticulum membrane] SLIME rxn (r_3979)
   phosphatidyl-L-serine (1-16:0, 2-16:1) => 0.733964 phosphatidyl-L-serine backbone + 0.256429 C16:0 chain + 0.254413 C16:1 chain  (cytoplasm)
   Note: pseudo-reaction part of the SLIMEr formalism (PR #112); units in mg/gDWh

48. phosphatidyl-L-serine (1-16:1, 2-16:1) [endoplasmic reticulum membrane] SLIME rxn (r_3980)
   phosphatidyl-L-serine (1-16:1, 2-16:1) => 0.731948 phosphatidyl-L-serine backbone + 0.508826 C16:1 chain  (cytoplasm)
   Note: pseudo-reaction part of the SLIMEr formalism (PR #112); units in mg/gDWh

49. phosphatidyl-L-serine (1-18:0, 2-16:1) [endoplasmic reticulum membrane] SLIME rxn (r_3981)
   phosphatidyl-L-serine (1-18:0, 2-16:1) => 0.762018 phosphatidyl-L-serine backbone + 0.254413 C16:1 chain + 0.284483 C18:0 chain  (cytoplasm)
   Note: pseudo-reaction part of the SLIMEr formalism (PR #112); units in mg/gDWh

50. phosphatidyl-L-serine (1-18:1, 2-16:1) [endoplasmic reticulum membrane] SLIME rxn (r_3982)
   phosphatidyl-L-serine (1-18:1, 2-16:1) => 0.760002 phosphatidyl-L-serine backbone + 0.254413 C16:1 chain + 0.282467 C18:1 chain  (cytoplasm)
   Note: pseudo-reaction part of the SLIMEr formalism (PR #112); units in mg/gDWh

51. phosphatidyl-L-serine (1-16:0, 2-18:1) [endoplasmic reticulum membrane] SLIME rxn (r_3983)
   phosphatidyl-L-serine (1-16:0, 2-18:1) => 0.762018 phosphatidyl-L-serine backbone + 0.256429 C16:0 chain + 0.282467 C18:1 chain  (cytoplasm)
   Note: pseudo-reaction part of the SLIMEr formalism (PR #112); units in mg/gDWh

52. phosphatidyl-L-serine (1-16:1, 2-18:1) [endoplasmic reticulum membrane] SLIME rxn (r_3984)
   phosphatidyl-L-serine (1-16:1, 2-18:1) => 0.760002 phosphatidyl-L-serine backbone + 0.254413 C16:1 chain + 0.282467 C18:1 chain  (cytoplasm)
   Note: pseudo-reaction part of the SLIMEr formalism (PR #112); units in mg/gDWh

53. phosphatidyl-L-serine (1-18:0, 2-18:1) [endoplasmic reticulum membrane] SLIME rxn (r_3985)
   phosphatidyl-L-serine (1-18:0, 2-18:1) => 0.790072 phosphatidyl-L-serine backbone + 0.284483 C18:0 chain + 0.282467 C18:1 chain  (cytoplasm)
   Note: pseudo-reaction part of the SLIMEr formalism (PR #112); units in mg/gDWh

54. phosphatidyl-L-serine (1-18:1, 2-18:1) [endoplasmic reticulum membrane] SLIME rxn (r_3986)
   phosphatidyl-L-serine (1-18:1, 2-18:1) => 0.788056 phosphatidyl-L-serine backbone + 0.564934 C18:1 chain  (cytoplasm)
   Note: pseudo-reaction part of the SLIMEr formalism (PR #112); units in mg/gDWh

55. phosphatidylcholine (1-16:0, 2-16:1) [endoplasmic reticulum membrane] SLIME rxn (r_3988)
   phosphatidylcholine (1-16:0, 2-16:1) => 0.732035 phosphatidylcholine backbone + 0.256429 C16:0 chain + 0.254413 C16:1 chain  (cytoplasm)
   Note: pseudo-reaction part of the SLIMEr formalism (PR #112); units in mg/gDWh

56. phosphatidylcholine (1-16:1, 2-16:1) [endoplasmic reticulum membrane] SLIME rxn (r_3989)
   phosphatidylcholine (1-16:1, 2-16:1) => 0.730019 phosphatidylcholine backbone + 0.508826 C16:1 chain  (cytoplasm)
   Note: pseudo-reaction part of the SLIMEr formalism (PR #112); units in mg/gDWh

57. phosphatidylcholine (1-18:0, 2-16:1) [endoplasmic reticulum membrane] SLIME rxn (r_3990)
   phosphatidylcholine (1-18:0, 2-16:1) => 0.744089 phosphatidylcholine backbone + 0.254413 C16:1 chain + 0.284483 C18:0 chain  (cytoplasm)
   Note: pseudo-reaction part of the SLIMEr formalism (PR #112); units in mg/gDWh

58. phosphatidylcholine (1-18:1, 2-16:1) [endoplasmic reticulum membrane] SLIME rxn (r_3991)
   phosphatidylcholine (1-18:1, 2-16:1) => 0.742074 phosphatidylcholine backbone + 0.254413 C16:1 chain + 0.282467 C18:1 chain  (cytoplasm)
   Note: pseudo-reaction part of the SLIMEr formalism (PR #112); units in mg/gDWh

59. phosphatidylcholine (1-16:0, 2-18:1) [endoplasmic reticulum membrane] SLIME rxn (r_3992)
   phosphatidylcholine (1-16:0, 2-18:1) => 0.760089 phosphatidylcholine backbone + 0.256429 C16:0 chain + 0.282467 C18:1 chain  (cytoplasm)
   Note: pseudo-reaction part of the SLIMEr formalism (PR #112); units in mg/gDWh

60. phosphatidylcholine (1-16:1, 2-18:1) [endoplasmic reticulum membrane] SLIME rxn (r_3993)
   phosphatidylcholine (1-16:1, 2-18:1) => 0.758073 phosphatidylcholine backbone + 0.254413 C16:1 chain + 0.282467 C18:1 chain  (cytoplasm)
   Note: pseudo-reaction part of the SLIMEr formalism (PR #112); units in mg/gDWh

61. phosphatidylcholine (1-18:0, 2-18:1) [endoplasmic reticulum membrane] SLIME rxn (r_3994)
   phosphatidylcholine (1-18:0, 2-18:1) => 0.772143 phosphatidylcholine backbone + 0.284483 C18:0 chain + 0.282467 C18:1 chain  (cytoplasm)
   Note: pseudo-reaction part of the SLIMEr formalism (PR #112); units in mg/gDWh

62. phosphatidylcholine (1-18:1, 2-18:1) [endoplasmic reticulum membrane] SLIME rxn (r_3995)
   phosphatidylcholine (1-18:1, 2-18:1) => 0.770127 phosphatidylcholine backbone + 0.564934 C18:1 chain  (cytoplasm)
   Note: pseudo-reaction part of the SLIMEr formalism (PR #112); units in mg/gDWh

63. phosphatidylethanolamine (1-16:0, 2-16:1) [endoplasmic reticulum membrane] SLIME rxn (r_3997)
   phosphatidylethanolamine (1-16:0, 2-16:1) => 0.689954 phosphatidylethanolamine backbone + 0.256429 C16:0 chain + 0.254413 C16:1 chain  (cytoplasm)
   Note: pseudo-reaction part of the SLIMEr formalism (PR #112); units in mg/gDWh

64. phosphatidylethanolamine (1-16:1, 2-16:1) [endoplasmic reticulum membrane] SLIME rxn (r_3998)
   phosphatidylethanolamine (1-16:1, 2-16:1) => 0.687939 phosphatidylethanolamine backbone + 0.508826 C16:1 chain  (cytoplasm)
   Note: pseudo-reaction part of the SLIMEr formalism (PR #112); units in mg/gDWh

65. phosphatidylethanolamine (1-18:0, 2-16:1) [endoplasmic reticulum membrane] SLIME rxn (r_3999)
   phosphatidylethanolamine (1-18:0, 2-16:1) => 0.718008 phosphatidylethanolamine backbone + 0.254413 C16:1 chain + 0.284483 C18:0 chain  (cytoplasm)
   Note: pseudo-reaction part of the SLIMEr formalism (PR #112); units in mg/gDWh

66. phosphatidylethanolamine (1-18:1, 2-16:1) [endoplasmic reticulum membrane] SLIME rxn (r_4000)
   phosphatidylethanolamine (1-18:1, 2-16:1) => 0.715992 phosphatidylethanolamine backbone + 0.254413 C16:1 chain + 0.282467 C18:1 chain  (cytoplasm)
   Note: pseudo-reaction part of the SLIMEr formalism (PR #112); units in mg/gDWh

67. phosphatidylethanolamine (1-16:0, 2-18:1) [endoplasmic reticulum membrane] SLIME rxn (r_4001)
   phosphatidylethanolamine (1-16:0, 2-18:1) => 0.718008 phosphatidylethanolamine backbone + 0.256429 C16:0 chain + 0.282467 C18:1 chain  (cytoplasm)
   Note: pseudo-reaction part of the SLIMEr formalism (PR #112); units in mg/gDWh

68. phosphatidylethanolamine (1-16:1, 2-18:1) [endoplasmic reticulum membrane] SLIME rxn (r_4002)
   phosphatidylethanolamine (1-16:1, 2-18:1) => 0.715992 phosphatidylethanolamine backbone + 0.254413 C16:1 chain + 0.282467 C18:1 chain  (cytoplasm)
   Note: pseudo-reaction part of the SLIMEr formalism (PR #112); units in mg/gDWh

69. phosphatidylethanolamine (1-18:0, 2-18:1) [endoplasmic reticulum membrane] SLIME rxn (r_4003)
   phosphatidylethanolamine (1-18:0, 2-18:1) => 0.746062 phosphatidylethanolamine backbone + 0.284483 C18:0 chain + 0.282467 C18:1 chain  (cytoplasm)
   Note: pseudo-reaction part of the SLIMEr formalism (PR #112); units in mg/gDWh

70. phosphatidylethanolamine (1-18:1, 2-18:1) [endoplasmic reticulum membrane] SLIME rxn (r_4004)
   phosphatidylethanolamine (1-18:1, 2-18:1) => 0.744046 phosphatidylethanolamine backbone + 0.564934 C18:1 chain  (cytoplasm)
   Note: pseudo-reaction part of the SLIMEr formalism (PR #112); units in mg/gDWh

71. triglyceride (1-16:0, 2-16:1, 3-16:0) [endoplasmic reticulum membrane] SLIME rxn (r_4006)
   triglyceride (1-16:0, 2-16:1, 3-16:0) => 0.80532 triglyceride backbone + 0.512858 C16:0 chain + 0.254413 C16:1 chain  (cytoplasm)
   Note: pseudo-reaction part of the SLIMEr formalism (PR #112); units in mg/gDWh

72. triglyceride (1-16:0, 2-18:1, 3-16:0) [endoplasmic reticulum membrane] SLIME rxn (r_4007)
   triglyceride (1-16:0, 2-18:1, 3-16:0) => 0.833373 triglyceride backbone + 0.512858 C16:0 chain + 0.282467 C18:1 chain  (cytoplasm)
   Note: pseudo-reaction part of the SLIMEr formalism (PR #112); units in mg/gDWh

73. triglyceride (1-16:1, 2-16:1, 3-16:0) [endoplasmic reticulum membrane] SLIME rxn (r_4008)
   triglyceride (1-16:1, 2-16:1, 3-16:0) => 0.803304 triglyceride backbone + 0.256429 C16:0 chain + 0.508826 C16:1 chain  (cytoplasm)
   Note: pseudo-reaction part of the SLIMEr formalism (PR #112); units in mg/gDWh

74. triglyceride (1-16:1, 2-18:1, 3-16:0) [endoplasmic reticulum membrane] SLIME rxn (r_4009)
   triglyceride (1-16:1, 2-18:1, 3-16:0) => 0.831358 triglyceride backbone + 0.256429 C16:0 chain + 0.254413 C16:1 chain + 0.282467 C18:1 chain  (cytoplasm)
   Note: pseudo-reaction part of the SLIMEr formalism (PR #112); units in mg/gDWh

75. triglyceride (1-18:0, 2-16:1, 3-16:0) [endoplasmic reticulum membrane] SLIME rxn (r_4010)
   triglyceride (1-18:0, 2-16:1, 3-16:0) => 0.833373 triglyceride backbone + 0.256429 C16:0 chain + 0.254413 C16:1 chain + 0.284483 C18:0 chain  (cytoplasm)
   Note: pseudo-reaction part of the SLIMEr formalism (PR #112); units in mg/gDWh

76. triglyceride (1-18:0, 2-18:1, 3-16:0) [endoplasmic reticulum membrane] SLIME rxn (r_4011)
   triglyceride (1-18:0, 2-18:1, 3-16:0) => 0.861427 triglyceride backbone + 0.256429 C16:0 chain + 0.284483 C18:0 chain + 0.282467 C18:1 chain  (cytoplasm)
   Note: pseudo-reaction part of the SLIMEr formalism (PR #112); units in mg/gDWh

77. triglyceride (1-18:1, 2-16:1, 3-16:0) [endoplasmic reticulum membrane] SLIME rxn (r_4012)
   triglyceride (1-18:1, 2-16:1, 3-16:0) => 0.831358 triglyceride backbone + 0.256429 C16:0 chain + 0.254413 C16:1 chain + 0.282467 C18:1 chain  (cytoplasm)
   Note: pseudo-reaction part of the SLIMEr formalism (PR #112); units in mg/gDWh

78. triglyceride (1-18:1, 2-18:1, 3-16:0) [endoplasmic reticulum membrane] SLIME rxn (r_4013)
   triglyceride (1-18:1, 2-18:1, 3-16:0) => 0.859411 triglyceride backbone + 0.256429 C16:0 chain + 0.564934 C18:1 chain  (cytoplasm)
   Note: pseudo-reaction part of the SLIMEr formalism (PR #112); units in mg/gDWh

79. triglyceride (1-16:0, 2-16:1, 3-16:1) [endoplasmic reticulum membrane] SLIME rxn (r_4014)
   triglyceride (1-16:0, 2-16:1, 3-16:1) => 0.803304 triglyceride backbone + 0.256429 C16:0 chain + 0.508826 C16:1 chain  (cytoplasm)
   Note: pseudo-reaction part of the SLIMEr formalism (PR #112); units in mg/gDWh

80. triglyceride (1-16:0, 2-18:1, 3-16:1) [endoplasmic reticulum membrane] SLIME rxn (r_4015)
   triglyceride (1-16:0, 2-18:1, 3-16:1) => 0.831358 triglyceride backbone + 0.256429 C16:0 chain + 0.254413 C16:1 chain + 0.282467 C18:1 chain  (cytoplasm)
   Note: pseudo-reaction part of the SLIMEr formalism (PR #112); units in mg/gDWh

81. triglyceride (1-16:1, 2-16:1, 3-16:1) [endoplasmic reticulum membrane] SLIME rxn (r_4016)
   triglyceride (1-16:1, 2-16:1, 3-16:1) => 0.801288 triglyceride backbone + 0.763239 C16:1 chain  (cytoplasm)
   Note: pseudo-reaction part of the SLIMEr formalism (PR #112); units in mg/gDWh

82. triglyceride (1-16:1, 2-18:1, 3-16:1) [endoplasmic reticulum membrane] SLIME rxn (r_4017)
   triglyceride (1-16:1, 2-18:1, 3-16:1) => 0.829342 triglyceride backbone + 0.508826 C16:1 chain + 0.282467 C18:1 chain  (cytoplasm)
   Note: pseudo-reaction part of the SLIMEr formalism (PR #112); units in mg/gDWh

83. triglyceride (1-18:0, 2-16:1, 3-16:1) [endoplasmic reticulum membrane] SLIME rxn (r_4018)
   triglyceride (1-18:0, 2-16:1, 3-16:1) => 0.831358 triglyceride backbone + 0.508826 C16:1 chain + 0.284483 C18:0 chain  (cytoplasm)
   Note: pseudo-reaction part of the SLIMEr formalism (PR #112); units in mg/gDWh

84. triglyceride (1-18:0, 2-18:1, 3-16:1) [endoplasmic reticulum membrane] SLIME rxn (r_4019)
   triglyceride (1-18:0, 2-18:1, 3-16:1) => 0.859411 triglyceride backbone + 0.254413 C16:1 chain + 0.284483 C18:0 chain + 0.282467 C18:1 chain  (cytoplasm)
   Note: pseudo-reaction part of the SLIMEr formalism (PR #112); units in mg/gDWh

85. triglyceride (1-18:1, 2-16:1, 3-16:1) [endoplasmic reticulum membrane] SLIME rxn (r_4020)
   triglyceride (1-18:1, 2-16:1, 3-16:1) => 0.829342 triglyceride backbone + 0.508826 C16:1 chain + 0.282467 C18:1 chain  (cytoplasm)
   Note: pseudo-reaction part of the SLIMEr formalism (PR #112); units in mg/gDWh

86. triglyceride (1-18:1, 2-18:1, 3-16:1) [endoplasmic reticulum membrane] SLIME rxn (r_4021)
   triglyceride (1-18:1, 2-18:1, 3-16:1) => 0.857395 triglyceride backbone + 0.254413 C16:1 chain + 0.564934 C18:1 chain  (cytoplasm)
   Note: pseudo-reaction part of the SLIMEr formalism (PR #112); units in mg/gDWh

87. triglyceride (1-16:0, 2-16:1, 3-18:0) [endoplasmic reticulum membrane] SLIME rxn (r_4022)
   triglyceride (1-16:0, 2-16:1, 3-18:0) => 0.833373 triglyceride backbone + 0.256429 C16:0 chain + 0.254413 C16:1 chain + 0.284483 C18:0 chain  (cytoplasm)
   Note: pseudo-reaction part of the SLIMEr formalism (PR #112); units in mg/gDWh

88. triglyceride (1-16:0, 2-18:1, 3-18:0) [endoplasmic reticulum membrane] SLIME rxn (r_4023)
   triglyceride (1-16:0, 2-18:1, 3-18:0) => 0.861427 triglyceride backbone + 0.256429 C16:0 chain + 0.284483 C18:0 chain + 0.282467 C18:1 chain  (cytoplasm)
   Note: pseudo-reaction part of the SLIMEr formalism (PR #112); units in mg/gDWh

89. triglyceride (1-16:1, 2-16:1, 3-18:0) [endoplasmic reticulum membrane] SLIME rxn (r_4024)
   triglyceride (1-16:1, 2-16:1, 3-18:0) => 0.831358 triglyceride backbone + 0.508826 C16:1 chain + 0.284483 C18:0 chain  (cytoplasm)
   Note: pseudo-reaction part of the SLIMEr formalism (PR #112); units in mg/gDWh

90. triglyceride (1-16:1, 2-18:1, 3-18:0) [endoplasmic reticulum membrane] SLIME rxn (r_4025)
   triglyceride (1-16:1, 2-18:1, 3-18:0) => 0.859411 triglyceride backbone + 0.254413 C16:1 chain + 0.284483 C18:0 chain + 0.282467 C18:1 chain  (cytoplasm)
   Note: pseudo-reaction part of the SLIMEr formalism (PR #112); units in mg/gDWh

91. triglyceride (1-18:0, 2-16:1, 3-18:0) [endoplasmic reticulum membrane] SLIME rxn (r_4026)
   triglyceride (1-18:0, 2-16:1, 3-18:0) => 0.861427 triglyceride backbone + 0.254413 C16:1 chain + 0.568965 C18:0 chain  (cytoplasm)
   Note: pseudo-reaction part of the SLIMEr formalism (PR #112); units in mg/gDWh

92. triglyceride (1-18:0, 2-18:1, 3-18:0) [endoplasmic reticulum membrane] SLIME rxn (r_4027)
   triglyceride (1-18:0, 2-18:1, 3-18:0) => 0.889481 triglyceride backbone + 0.568965 C18:0 chain + 0.282467 C18:1 chain  (cytoplasm)
   Note: pseudo-reaction part of the SLIMEr formalism (PR #112); units in mg/gDWh

93. triglyceride (1-18:1, 2-16:1, 3-18:0) [endoplasmic reticulum membrane] SLIME rxn (r_4028)
   triglyceride (1-18:1, 2-16:1, 3-18:0) => 0.859411 triglyceride backbone + 0.254413 C16:1 chain + 0.284483 C18:0 chain + 0.282467 C18:1 chain  (cytoplasm)
   Note: pseudo-reaction part of the SLIMEr formalism (PR #112); units in mg/gDWh